Cardiolipin Biosynthesis CL(18:2(9Z,12Z)/18:1(9Z)/20:4(5Z,8Z,11Z,14Z)/20:2(11Z,14Z)) (SMP0217516)

Organism: Homo sapiens
Category: Metabolite Pathway / Metabolic

Summary
Cardiolipin (CL) is an important component of the inner mitochondrial membrane where it constitutes about 20% of the total lipid composition. It is essential for the optimal function of numerous enzymes that are involved in mitochondrial energy metabolism (Wikipedia). Cardiolipin biosynthesis occurs mainly in the mitochondria, but there also exists an alternative synthesis route for CDP-diacylglycerol that takes place in the endoplasmic reticulum. This second route may supplement this pathway. All membrane-localized enzymes are coloured dark green in the image. First, dihydroxyacetone phosphate (or glycerone phosphate) from glycolysis is used by the cytosolic enzyme glycerol-3-phosphate dehydrogenase [NAD(+)] to synthesize sn-glycerol 3-phosphate. Second, the mitochondrial outer membrane enzyme glycerol-3-phosphate acyltransferase esterifies an acyl-group to the sn-1 position of sn-glycerol 3-phosphate to form 1-acyl-sn-glycerol 3-phosphate (lysophosphatidic acid or LPA). Third, the enzyme 1-acyl-sn-glycerol-3-phosphate acyltransferase converts LPA into phosphatidic acid (PA or 1,2-diacyl-sn-glycerol 3-phosphate) by esterifying an acyl-group to the sn-2 position of the glycerol backbone. PA is then transferred to the inner mitochondrial membrane to continue cardiolipin synthesis. Fourth, magnesium-dependent phosphatidate cytidylyltransferase catalyzes the conversion of PA into CDP-diacylglycerol. Fifth, CDP-diacylglycerol--glycerol-3-phosphate 3-phosphatidyltransferase synthesizes phosphatidylglycerophosphate (PGP). Sixth, phosphatidylglycerophosphatase and protein-tyrosine phosphatase dephosphorylates PGP to form phosphatidylglycerol (PG). Last, cardiolipin synthase catalyzes the synthesis of cardiolipin by transferring a phosphatidyl group from a second CDP-diacylglycerol to PG. It requires a divalent metal cation cofactor.

References
PMID 16678169, PMID 21173190, PMID 22409430, PMID 16460752, PMID 24549054, PMID 7772607, PMID 14702039, PMID 17974005